Benzoate degradation in Klebsiella oxytoca KCTC 1686
Subsystem of AGORA2 Klebsiella oxytoca KCTC 1686, a genome-scale metabolic model of Klebsiella oxytoca KCTC 1686, version 2.01. It holds 6 reactions and 12 genes.
Reactions are grouped by the subsystem they have in other AGORA2 strains.

1. 4-oxalocrotonate tautomerase, EC 5.3.2.6
   2-Hydroxymuconate <-> 4-Oxalocrotonate  (cytoplasm)
   Genes: g.23273.CDS.4148 or g.23273.CDS.4960

2. protocatechuate 3,4-dioxygenase, EC 1.13.11.3
   Protocatechuate + O2 -> 3-Carboxy-cis,cis-muconate + 2 proton  (cytoplasm)
   Genes: g.23273.CDS.3568 or g.23273.CDS.3354

3. 2-Carboxy-2,5-dihydro-5-oxofuran-2-acetate lyase (decyclizing), EC 5.5.1.2
   2-Carboxy-2,5-dihydro-5-oxofuran-2-acetate <-> 3-Carboxy-cis,cis-muconate + proton  (cytoplasm)
   Genes: g.23273.CDS.4135

4. 4-carboxymuconolactone decarboxylase, EC 4.1.1.44
   2-Carboxy-2,5-dihydro-5-oxofuran-2-acetate + proton -> 5-Oxo-4,5-dihydrofuran-2-acetate + Carbon dioxide  (cytoplasm)
   Genes: g.23273.CDS.237 or g.23273.CDS.4688 or g.23273.CDS.4001 or g.23273.CDS.4790 or g.23273.CDS.1463

5. 3-oxoadipate enol-lactone hydrolase, EC 3.1.1.24
   5-Oxo-4,5-dihydrofuran-2-acetate + Water -> 3-Oxoadipate + proton  (cytoplasm)
   Genes: g.23273.CDS.4341

6. muconate cycloisomerase, EC 5.5.1.1
   cis,cis-Muconate + proton <-> mucolactone  (cytoplasm)
   Genes: g.23273.CDS.3520